Fatty acid desaturation (even-chain) in Homo sapiens
Subsystem of blankName (saracardoso/Metabolic_Models), a genome-scale metabolic model of Homo sapiens. It holds 12 reactions and 6 genes.

- H+ + myristoyl-CoA + NADPH + O2 -> (9E)-tetradecenoyl-CoA + 2 H2O + NADP+ in the cytosol. MAR02281 (EC 1.14.19.1), encoded by SCD or SCD5.
- H+ + myristoyl-CoA + NADPH + O2 -> (7Z)-tetradecenoyl-CoA + 2 H2O + NADP+ in the cytosol. MAR02282 (EC 1.14.19.1), encoded by SCD or SCD5.
- H+ + myristoyl-CoA + NADPH + O2 -> 5-tetradecenoyl-CoA + 2 H2O + NADP+ in the cytosol. MAR02284 (EC 1.14.19.1), encoded by SCD or SCD5.
- H+ + NADPH + O2 + palmitoyl-CoA -> 2 H2O + NADP+ + palmitoleoyl-CoA in the cytosol. MAR02286 (EC 1.14.19.1), encoded by SCD or SCD5.
- H+ + NADPH + O2 + palmitoyl-CoA -> 7-hexadecenoyl-CoA + 2 H2O + NADP+ in the cytosol. MAR02287 (EC 1.14.19.1), encoded by SCD or SCD5.
- H+ + NADPH + O2 + stearoyl-CoA -> (13Z)-octadecenoyl-CoA + 2 H2O + NADP+ in the cytosol. MAR02292 (EC 1.14.19.1), encoded by SCD or SCD5.
- H+ + NADPH + O2 + stearoyl-CoA -> cis-vaccenoyl-CoA + 2 H2O + NADP+ in the cytosol. MAR02293 (EC 1.14.19.1), encoded by SCD or SCD5.
- H+ + NADPH + O2 + stearoyl-CoA -> 2 H2O + NADP+ + oleoyl-CoA in the cytosol. MAR02294 (EC 1.14.19.1), encoded by SCD or SCD5 or FADS6.
- H+ + NADPH + O2 + oleoyl-CoA -> (6Z,9Z)-octadecadienoyl-CoA + 2 H2O + NADP+ in the cytosol. MAR02359 (EC 1.14.19.-), encoded by FADS2 or FADS1 or FADS3. Closed in the default model.
- H+ + NADPH + O2 + stearoyl-CoA -> (9E)-octadecenoyl-CoA + 2 H2O + NADP+ in the cytosol. MAR02295 (EC 1.14.19.1), encoded by SCD or SCD5.
- H+ + NADPH + O2 + stearoyl-CoA -> (7Z)-octadecenoyl-CoA + 2 H2O + NADP+ in the cytosol. MAR02296 (EC 1.14.19.1), encoded by SCD or SCD5.
- (8Z,11Z)-eicosadienoyl-CoA + H+ + NADPH + O2 -> (5Z,8Z,11Z)-eicosatrienoyl-CoA + 2 H2O + NADP+ in the cytosol. MAR02365 (EC 1.14.19.-), encoded by FADS2 or FADS1 or FADS3.

Genes: SCD, SCD5, FADS6, FADS2, FADS1, FADS3